One subsystem of Path2Models BMID000000141676, a genome-scale metabolic model of Pasteurella multocida (strain Pm70): 10 reactions and 10 genes.
The model assigns no subsystems; reactions are grouped by the KEGG pathway of their KEGG reaction, so a group may be only a fragment of its pathway. Arrows are two-way because the pipeline did not curate directions.

1. Deamino-NAD+ nucleotidohydrolase, EC 3.6.1.22, 3.6.1.9
   H2O + deamido-NAD(2-) <-> 2 H(+) + AMP + nicotinate beta-D-ribonucleotide  (intracellular)
   Genes: PM1735

2. Nicotinate D-ribonucleotide phosphohydrolase, EC 3.1.3.5
   nicotinate beta-D-ribonucleotide + H2O <-> beta-D-ribosylnicotinate + phosphate  (intracellular)
   Genes: PM0747 or PM1193 or PM1612

3. Nicotinate D-ribonucleoside:orthophosphate ribosyltransferase, EC 2.4.2.1
   H(+) + nicotinate + alpha-D-ribose 1-phosphate(2-) <-> beta-D-ribosylnicotinate + phosphate  (intracellular)
   Genes: PM1291

4. Nicotinate D-ribonucleotide:diphosphate phosphoribosyltransferase, EC 2.4.2.11
   H(+) + nicotinate + 5-phosphoribosyl diphosphate <-> diphosphate(3-) + nicotinate beta-D-ribonucleotide  (intracellular)
   Genes: PM0999

5. N-ribosylnicotinamide ribohydrolase, EC 3.2.2.1, 3.2.2.3
   H(+) + nicotinamide + beta-D-ribose <-> beta-nicotinamide D-riboside + H2O  (intracellular)
   Genes: PM1767

6. Nicotinamide ribonucleotide phosphohydrolase, EC 3.1.3.5
   H2O + beta-nicotinamide D-ribonucleotide <-> beta-nicotinamide D-riboside + phosphate  (intracellular)
   Genes: PM0747 or PM1193 or PM1612

7. N-Ribosylnicotinamide:orthophosphate ribosyltransferase, EC 2.4.2.1
   H(+) + nicotinamide + alpha-D-ribose 1-phosphate(2-) <-> beta-nicotinamide D-riboside + phosphate  (intracellular)
   Genes: PM1291

8. NAD+ phosphohydrolase, EC 3.6.1.22, 3.6.1.9, 6.5.1.2
   H2O + NAD(+) <-> 2 H(+) + AMP + beta-nicotinamide D-ribonucleotide  (intracellular)
   Genes: PM1735

9. ATP:NAD+ 2'-phosphotransferase, EC 2.7.1.23
   H(+) + NADP(+) + ADP <-> ATP + NAD(+)  (intracellular)
   Genes: PM0333 or PM0752 or PM0753

10. NADPH:NAD+ oxidoreductase, EC 1.6.1.1, 1.6.1.2
   NADPH + NAD(+) <-> NADH(2-) + NADP(+)  (intracellular)
   Genes: PM0752 or PM0753 or PM0333

Genes: PM1735, PM0747, PM1193, PM1612, PM1291, PM0999, PM1767, PM0333, PM0752, PM0753

Subsystem: Nicotinate and nicotinamide metabolism